Mada106 (Talon-Jost/SynCom): UTP and CTP dephosphorylation I
Organism: an organism or community that the file does not name
3 reactions and 8 genes.

- H2O + ATP → Phosphate + H+ + ADP in the cytosol. ATP phosphohydrolase (protein-secreting) (EC 7.1.2.2, 3.6.3.14), encoded by (gnl_DSMZ_unitig_0_quiver_consensus_835755_837389 and gnl_DSMZ_unitig_0_quiver_consensus_838410_839861) or gnl_DSMZ_unitig_0_quiver_consensus_1295933_1297354 or gnl_DSMZ_unitig_0_quiver_consensus_262948_262172 or gnl_DSMZ_unitig_0_quiver_consensus_2793258_2794313 or gnl_DSMZ_unitig_0_quiver_consensus_589560_590696 or gnl_DSMZ_unitig_0_quiver_consensus_851419_853269. KEGG R00086; MetaNetX MNXR96131.
- NH3 + ATP + UTP → Phosphate + 2 H+ + ADP + CTP in the cytosol. UTP:ammonia ligase(ADP-forming) (EC 6.3.4.2), encoded by gnl_DSMZ_unitig_0_quiver_consensus_1817195_1815546. KEGG R00571; MetaNetX MNXR96944.
- H2O + ATP + L-Glutamine + UTP → Phosphate + 2 H+ + ADP + L-Glutamate + CTP in the cytosol. UTP:L-glutamine amido-ligase (ADP-forming) (EC 6.3.4.2), encoded by gnl_DSMZ_unitig_0_quiver_consensus_1817195_1815546. KEGG R00573; MetaNetX MNXR96945.

Genes: gnl_DSMZ_unitig_0_quiver_consensus_835755_837389, gnl_DSMZ_unitig_0_quiver_consensus_838410_839861, gnl_DSMZ_unitig_0_quiver_consensus_1295933_1297354, gnl_DSMZ_unitig_0_quiver_consensus_262948_262172, gnl_DSMZ_unitig_0_quiver_consensus_2793258_2794313, gnl_DSMZ_unitig_0_quiver_consensus_589560_590696, gnl_DSMZ_unitig_0_quiver_consensus_851419_853269, gnl_DSMZ_unitig_0_quiver_consensus_1817195_1815546